A KEGG organism pathway
Organism: Aureimonas sp. OT7 (Prokaryotes > Bacteria > Alphaproteobacteria > Aureimonas)
Projected from a reference pathway through KEGG orthologs, so not all of it need apply to this organism.

## Reaction sequence 1
Step 1: Propanoyl-CoA => (S)-Methylmalonyl-CoA. ATP + Propanoyl-CoA + HCO3- <=> ADP + Orthophosphate + (S)-Methylmalonyl-CoA (R01859, EC 6.4.1.3). Catalysed by propionyl-CoA carboxylase alpha subunit: IGS74_19725; propionyl-CoA carboxylase beta subunit: IGS74_01440.
Step 2: (S)-Methylmalonyl-CoA <=> (R)-Methylmalonyl-CoA. (R)-Methylmalonyl-CoA <=> (S)-Methylmalonyl-CoA (R02765, EC 5.1.99.1). Catalysed by methylmalonyl-CoA/ethylmalonyl-CoA epimerase: mce (IGS74_10380).
Step 3: (R)-Methylmalonyl-CoA <=> Succinyl-CoA (R00833, EC 5.4.99.2). Catalysed by methylmalonyl-CoA mutase: scpA (IGS74_14680), IGS74_14685.

## Further reactions
- Propenoyl-CoA <=> 3-Hydroxypropionyl-CoA. 3-Hydroxypropionyl-CoA <=> Propenoyl-CoA + H2O (R03045, EC 4.2.1.17). Catalysed by 3-hydroxyacyl-CoA dehydrogenase / enoyl-CoA hydratase / 3-hydroxybutyryl-CoA epimerase: IGS74_08345, IGS74_16695.
- 3-Oxopropanoate => Acetyl-CoA. 3-Oxopropanoate + CoA + NAD+ <=> Acetyl-CoA + CO2 + NADH + H+ (R00705, EC 1.2.1.18, 1.2.1.27). Catalysed by malonate-semialdehyde dehydrogenase (acetylating) / methylmalonate-semialdehyde dehydrogenase: IGS74_15380.
- 3-Oxopropanoate => Acetyl-CoA. 3-Oxopropanoate + CoA + NADP+ <=> Acetyl-CoA + CO2 + NADPH + H+ (R00706, EC 1.2.1.18). Catalysed by malonate-semialdehyde dehydrogenase (acetylating) / methylmalonate-semialdehyde dehydrogenase: IGS74_15380.
- (Z)-But-2-ene-1,2,3-tricarboxylate <=> (2S,3R)-3-Hydroxybutane-1,2,3-tricarboxylate. (2S,3R)-3-Hydroxybutane-1,2,3-tricarboxylate <=> (Z)-But-2-ene-1,2,3-tricarboxylate + H2O (R04425, EC 4.2.1.99). Catalysed by aconitate hydratase A / 2-methylisocitrate dehydratase: acnA (IGS74_04725).
- (2S,3R)-3-Hydroxybutane-1,2,3-tricarboxylate <=> Succinate. (2S,3R)-3-Hydroxybutane-1,2,3-tricarboxylate <=> Pyruvate + Succinate (R00409, EC 4.1.3.30). Catalysed by isocitrate/methylisocitrate lyase: aceA (IGS74_06350); methylisocitrate lyase: prpB (IGS74_07265).
- Propanoyl-CoA <=> Propionyladenylate. Propionyladenylate + CoA <=> AMP + Propanoyl-CoA (R00926, EC 6.2.1.1). Catalysed by acetyl-CoA synthetase: acs (IGS74_02125).
- Propionyladenylate <=> Propanoate. ATP + Propanoate <=> Diphosphate + Propionyladenylate (R01354, EC 6.2.1.1). Catalysed by acetyl-CoA synthetase: acs.
- Propanoyl phosphate <=> Propanoyl-CoA. Propanoyl-CoA + Orthophosphate <=> Propanoyl phosphate + CoA (R00921, EC 2.3.1.8). Catalysed by phosphate acetyltransferase: pta (IGS74_09780), IGS74_19990.
- Enzyme N6-(dihydrolipoyl)lysine => Enzyme N6-(lipoyl)lysine. Enzyme N6-(dihydrolipoyl)lysine + NAD+ <=> Enzyme N6-(lipoyl)lysine + NADH + H+ (R07618, EC 1.8.1.4). Catalysed by dihydrolipoyl dehydrogenase: IGS74_01895, lpdA (IGS74_12995).
- Propanoate <=> Propanoyl phosphate. ATP + Propanoate <=> ADP + Propanoyl phosphate (R01353, EC 2.7.2.1). Catalysed by acetate kinase: IGS74_19995.
- Propenoyl-CoA => Propanoyl-CoA. Propanoyl-CoA + NADP+ <=> Propenoyl-CoA + NADPH + H+ (R00919, EC 1.3.1.-). Catalysed by acrylyl-CoA reductase (NADPH): IGS74_05980.
- 3-Oxopropanoate <=> beta-Alanine. L-Alanine + 3-Oxopropanoate <=> Pyruvate + beta-Alanine (R00907, EC 2.6.1.18). Catalysed by beta-alanine--pyruvate transaminase: IGS74_12850.
- Acetyl-CoA => Malonyl-CoA. ATP + Acetyl-CoA + HCO3- <=> ADP + Orthophosphate + Malonyl-CoA (R00742, EC 6.4.1.2). Catalysed by acetyl-CoA carboxylase, biotin carboxylase subunit: accC (IGS74_13535); acetyl-CoA carboxylase carboxyl transferase subunit alpha: IGS74_04275; acetyl-CoA carboxylase carboxyl transferase subunit beta: IGS74_02685; acetyl-CoA carboxylase biotin carboxyl carrier protein: IGS74_02990, IGS74_13530.
- (S)-Methylmalonate semialdehyde => Propanoyl-CoA. (S)-Methylmalonate semialdehyde + CoA + NAD+ <=> Propanoyl-CoA + CO2 + NADH + H+ (R00935, EC 1.2.1.27). Catalysed by malonate-semialdehyde dehydrogenase (acetylating) / methylmalonate-semialdehyde dehydrogenase: IGS74_15380.
- Succinate <=> Succinyl-CoA. ATP + Succinate + CoA <=> ADP + Orthophosphate + Succinyl-CoA (R00405, EC 6.2.1.5). Catalysed by succinyl-CoA synthetase alpha subunit: sucD (IGS74_01920); succinyl-CoA synthetase beta subunit: sucC (IGS74_01925).

Name of this pathway: Propanoate metabolism - Aureimonas sp. OT7
KEGG pathway aala00640
Class: Metabolism > Carbohydrate metabolism

## Modules complete in this genome
- Propanoyl-CoA metabolism, propanoyl-CoA => succinyl-CoA (M00741)
